813.94 (emmamglass/PATHGENN): Riboflavin metabolism
Organism: Chlamydia trachomatis
9 reactions and 7 genes.
The model file names no subsystems; reactions are grouped by the subsystem or pathway that their identifiers have in BiGG, VMH, KEGG or MetaCyc, so a group may be only a fragment of its pathway.
Identifiers like ctrd:SOTOND1_00777 are KEGG genes, often of other species, which seem to stand in for this genome's matching genes.

1. 5-Amino-6-(5-Phosphoribitylamino)Uracil:Nadp+ 1'-Oxidoreductase (rxn33143_c), EC 1.1.1.193
   5-Amino-6--5-phosphoribitylaminouracil + NADP <=> NADPH + H+ + 5-Amino-6--5-phosphoribosylaminouracil  (cytosol)
   Genes: ctrd:SOTOND1_00777

2. 3,4-Dihydroxy-2-butanone 4-phosphate synthase (rxn32814_c), EC 4.1.99.12
   D-Ribulose5-phosphate => Formate + H+ + 3-4-dihydroxy-2-butanone4-phosphate  (cytosol)
   Genes: ctrd:SOTOND1_00778

3. 5-amino-6-(D-ribitylamino)uracil butanedionetransferase (rxn32021_c), EC 2.5.1.78
   4--1-D-Ribitylamino-5-aminouracil + 3-4-dihydroxy-2-butanone4-phosphate => 2 H2O + Phosphate + H+ + 6-7-Dimethyl-8--1-D-ribityllumazine  (cytosol)
   Genes: ctr:CT_732

4. 6,7-Dimethyl-8-(1-D-ribityl)lumazine:6,7-dimethyl-8-(1-D-ribityl) (rxn32591_c), EC 2.5.1.9
   H+ + 2 6-7-Dimethyl-8--1-D-ribityllumazine => Riboflavin + 4--1-D-Ribitylamino-5-aminouracil  (cytosol)
   Genes: ctrd:SOTOND1_00427

5. ATP:riboflavin 5'-phosphotransferase (rxn32424_c), EC 2.7.1.26
   Riboflavin + ATP <=> FMN + ADP  (cytosol)
   Genes: ctct:CTW3_00500 or sbr:SY1_23010

6. ATP:FMN adenylyltransferase (rxn33129_c), EC 2.7.7.2
   ATP + FMN => FAD + PPi  (cytosol)
   Genes: ctct:CTW3_00500 or sbr:SY1_23010

7. GTP 7,8-8,9-dihydrolase (diphosphate-forming) (rxn32287_c), EC 3.5.4.25
   3 H2O + GTP => PPi + Formate + 3 H+ + 2,5-Diamino-6-(5'-phosphoribosylamino)-4-pyrimidineone  (cytosol)
   Genes: ctrd:SOTOND1_00778

8. 2,5-Diamino-6-hydroxy-4-(5-phosphoribosylamino)-pyrimidine 2-aminohydrolase (rxn32932_c), EC 3.5.4.26
   2,5-Diamino-6-(5'-phosphoribosylamino)-4-pyrimidineone + H2O + H+ => 5-Amino-6--5-phosphoribosylaminouracil + NH3  (cytosol)
   Genes: ctrd:SOTOND1_00777

9. 5-amino-6-(5-phosphoribitylamino)uracil phosphatase (rxn31834_c), EC 3.1.3.-, 3.1.3.104
   H2O + 5-Amino-6--5-phosphoribitylaminouracil => Phosphate + 4--1-D-Ribitylamino-5-aminouracil  (cytosol)
   Genes: tey:GLW17_10380